Limosilactobacillus_ingluviei_MAG_01_testmultiplegenomes (TheMEMOLab/SalmonMicrobialGenomeAtlas_SMGA): genome-scale metabolic model of Limosilactobacillus ingluviei
File Limosilactobacillus_ingluviei_MAG_01_testmultiplegenomes.mat in the GitHub repository TheMEMOLab/SalmonMicrobialGenomeAtlas_SMGA.

The model has 818 reactions, 821 metabolites and 398 genes. Metabolites by compartment: cytosol 734, extracellular space 87.
The model file names no subsystems; reactions are grouped by the subsystem or pathway that their identifiers have in BiGG, VMH, KEGG or MetaCyc, so a group may be only a fragment of its pathway.

Subsystems (reactions, genes):
- Reactions with no subsystem: 201, 145
- Transport: 95, 43
- Exchange/demand reaction: 85, 0
- Purine metabolism: 52, 38
- Pyrimidine metabolism: 52, 26
- Fatty acid biosynthesis: 27, 10
- Lipopolysaccharide biosynthesis: 16, 2
- Ubiquinone and other terpenoid-quinone biosynthesis: 15, 8
- Glycine, serine and threonine metabolism: 13, 15
- Porphyrin and chlorophyll metabolism: 12, 0
- Lysine biosynthesis: 12, 7
- Phenylalanine, tyrosine and tryptophan biosynthesis: 12, 8
- Arginine and proline metabolism: 11, 9
- Nicotinate and nicotinamide metabolism: 11, 10
- Folate biosynthesis: 11, 8
- Pentose phosphate pathway: 11, 11
- Glycolysis / Gluconeogenesis: 10, 15
- Terpenoid backbone biosynthesis: 9, 6
- Alanine, aspartate and glutamate metabolism: 8, 10
- Pantothenate and CoA biosynthesis: 7, 7
- Amino sugar and nucleotide sugar metabolism: 7, 5
- Thiamine metabolism: 7, 6
- Peptidoglycan biosynthesis: 7, 4
- Vitamin B6 metabolism: 6, 4
- Cysteine and methionine metabolism: 6, 6
- Streptomycin biosynthesis: 6, 2
- Valine, leucine and isoleucine biosynthesis: 6, 4
- One carbon pool by folate: 6, 3
- Pyruvate metabolism: 5, 4
- Starch and sucrose metabolism: 5, 4
- biotin biosynthesis I: 5, 5
- Exchange and demand reactions: 4, 0
- Propanoate metabolism: 4, 5
- Glycerophospholipid metabolism: 4, 2
- Riboflavin metabolism: 3, 2
- Phenylalanine metabolism: 3, 5
- D-Glutamine and D-glutamate metabolism: 3, 3
- Pentose and glucuronate interconversions: 3, 3
- superpathway of chorismate metabolism: 3, 2
- Glutathione metabolism: 3, 5
- Methane metabolism: 3, 0
- Glycerolipid metabolism: 3, 4
- Valine, leucine and isoleucine degradation: 3, 1
- Taurine and hypotaurine metabolism: 2, 3
- Galactose metabolism: 2, 2
- D-Alanine metabolism: 2, 3
- Glyoxylate and dicarboxylate metabolism: 2, 1
- Inositol phosphate metabolism: 2, 1
- Tryptophan metabolism: 2, 1
- Lipoic acid metabolism: 2, 3
- Lipid A-core biosynthesis (E. coli K-12): 2, 0
- iron reduction and absorption: 1, 0
- Fatty Acid Degradation: 1, 1
- glycerol degradation V: 1, 2
- Carbon fixation in photosynthetic organisms: 1, 1
- Citrate cycle (TCA cycle): 1, 1
- Synthesis and degradation of ketone bodies: 1, 1
- L-lysine biosynthesis I: 1, 1
- phenylmercury acetate degradation: 1, 1
- Benzoate degradation: 1, 1
- Butanoate metabolism: 1, 1
- Tyrosine metabolism: 1, 1
- Lysine degradation: 1, 0
- Styrene degradation: 1, 1
- rubber biosynthesis: 1, 1
- Aminobenzoate degradation: 1, 1
- Butirosin and neomycin biosynthesis: 1, 1
- Nitrogen metabolism: 1, 0
- Sulfur metabolism: 1, 1
- long-chain fatty acid activation: 1, 0
- Fructose and mannose metabolism: 1, 1
- 9-decynoate biosynthesis: 1, 2
- ATP biosynthesis: 1, 8
- superpathway of methylglyoxal degradation: 1, 1
- aerobic respiration I (cytochrome c): 1, 1
- thiamine diphosphate biosynthesis I (E. coli): 1, 1
- L-lysine degradation VII: 1, 0
- methanogenesis from H2 and CO2: 1, 1

Biomass reaction GramNegativeBiomass auto biomass: 40.1102 ATP + 35.5403 H2O + 0.00280616 Nicotinamide adenine dinucleotide + 0.00280616 Fe2+ + 0.00280616 Iron (Fe3+) + 0.00280616 Nicotinamide adenine dinucleotide phosphate + 0.00280616 Coenzyme A + 0.0908319 UTP + 0.00280616 FMN + 0.00280616 Flavin adenine dinucleotide oxidized + 0.00280616 Pyridoxal 5'-phosphate + 0.127801 L-Methionine + 0.00280616 S-Adenosyl-L-methionine + 0.219088 L-Glutamate + 0.219088 L-Glutamine + 0.135407 GTP + 0.200831 L-Aspartate + 0.427934 L-Alanine + 0.00280616 UDP-N-acetyl-D-glucosamine + 0.285438 L-Lysine + 0.200831 L-Asparagine + 0.00280616 Reduced glutathione + 0.00280616 Riboflavin + 0.246697 L-Arginine + 0.0841036 CTP + 0.00280616 Thiamine diphosphate + 0.154519 L-Phenylalanine + 0.120677 L-Tyrosine + 0.0761465 L-Cysteine + 0.50987 Glycine + 0.179456 L-Serine + 0.00280616 5,6,7,8-Tetrahydrofolate + 0.375389 L-Leucine + 0.0154116 DATP + 0.352233 L-Valine + 0.00280616 5-Methyltetrahydrofolate + 0.184355 L-Proline + 0.211073 L-Threonine + 0.00280616 10-Formyltetrahydrofolate + 0.0166291 DGTP + 0.0154116 DTTP + 0.241799 L-Isoleucine + 0.0166291 DCTP + 0.00280616 Siroheme + 0.00280616 Adenosylcobalamin + 0.0250106 Undecaprenyl diphosphate + 0.00280616 Protoheme + 0.00280616 Zinc + 0.00280616 Potassium + 0.0792636 L-Histidine + 0.00280616 ACP + 0.00280616 Calcium + 0.00280616 Copper + 0.00280616 Manganese + 0.00280616 Sulfate + 0.00280616 Spermidine + 0.0472019 L-Tryptophan + 0.00280616 Putrescine + 0.0311453 Phosphatidylglycerol (dioctadecanoyl, n-C18:0) + 0.0311453 Cardiolipin (tetraoctadecanoyl, n-C18:0) + 0.00280616 Chloride + 0.00280616 Co2+ + 0.00280616 Menaquinone 8 + 0.0250106 Core oligosaccharide lipid A + 0.00280616 Ubiquinone-8 + 0.00280616 Magnesium + 0.00280616 2-Demethylmenaquinone 8 + 0.0311453 Phosphatidylethanolamine (dioctadecanoyl, n-C18:0) + 0.00280616 Biotin + 0.0250106 PGP + proteinsynth + dnarep + rnatrans => 40 H+ + 40 ADP + 39.9972 Phosphate + Biomass: total + 0.4846 Diphosphate + 0.00280616 5,6-Dimethylbenzimidazole + 0.00280616 Cobinamide + 0.00280616 Apoprotein + 0.0250106 PGPm1